Shewanella_frigidimarina_NCIMB_400_SEED_model (yw595/SEED): Purine conversions
Organism: Shewanella frigidimarina NCIMB 400
30 reactions and 18 genes.

- ATP + AMP <-> 2 ADP in the cytosol. ATP:AMP phosphotransferase (EC 2.7.4.3), encoded by peg.1606.
- H2O + dGMP -> Phosphate + H+ + Deoxyguanosine in the cytosol. 2'-Deoxyguanosine 5'-monophosphate phosphohydrolase (EC 3.1.3.5), encoded by (peg.1157) or (peg.2407).
- H2O + dGTP <-> H+ + Deoxyguanosine + Triphosphate in the cytosol. dGTP triphosphohydrolase (EC 3.1.5.1), encoded by peg.1987.
- ATP + dAMP <-> ADP + dADP in the cytosol. ATP:AMP phosphotransferase (EC 2.7.4.3), encoded by peg.1606.
- H2O + dAMP -> Phosphate + H+ + Deoxyadenosine in the cytosol. 2'-Deoxyadenosine 5'-monophosphate phosphohydrolase (EC 3.1.3.5), encoded by (peg.1157) or (peg.2407).
- H2O + H+ + Deoxyadenosine -> NH3 + Deoxyinosine in the cytosol. Deoxyadenosine aminohydrolase (EC 3.5.4.4), encoded by peg.43.
- Phosphate + H+ + Deoxyinosine <-> HYXN + deoxyribose-1-phosphate in the cytosol. Deoxyinosine:orthophosphate ribosyltransferase (EC 2.4.2.4), encoded by peg.1045.
- H2O + Inosine <-> D-Ribose + HYXN in the cytosol. Inosine ribohydrolase (EC 3.2.2.1), encoded by (peg.3534) or (peg.4172).
- H2O + Adenosine <-> D-Ribose + Adenine in the cytosol. Adenosine ribohydrolase (EC 3.2.2.1), encoded by (peg.3534) or (peg.4172).
- H2O + Guanosine <-> D-Ribose + Guanine in the cytosol. Guanosine ribohydrolase (EC 3.2.2.1), encoded by (peg.3534) or (peg.4172).
- H2O + Xanthosine <-> D-Ribose + XAN in the cytosol. Xanthosine ribohydrolase (EC 3.2.2.1), encoded by (peg.3534) or (peg.4172).
- Phosphate + H+ + Xanthosine <-> XAN + Ribose 1-phosphate in the cytosol. Xanthosine:orthophosphate ribosyltransferase (EC 2.4.2.-, 2.4.2.1), encoded by peg.1045.
- Phosphate + H+ + Inosine <-> HYXN + Ribose 1-phosphate in the cytosol. inosine:orthophosphate ribosyltransferase (EC 2.4.2.15), encoded by peg.1045.
- PRPP + HYXN -> PPi + IMP in the cytosol. IMP:pyrophosphate phosphoribosyltransferase (EC 2.4.2.8), encoded by (peg.3356) or (peg.852).
- ATP + Inosine <-> ADP + IMP in the cytosol. ATP:inosine 5'-phosphotransferase (EC 2.7.1.73), encoded by peg.1607.
- H2O + NAD + IMP <-> NADH + H+ + XMP in the cytosol. IMP:NAD+ oxidoreductase (EC 1.1.1.205), encoded by (peg.1183) or (peg.3254).
- H2O + ATP + L-Glutamine + XMP -> PPi + AMP + L-Glutamate + H+ + GMP in the cytosol. Xanthosine-5'-phosphate:L-glutamine amido-ligase (AMP-forming) (EC 6.3.5.2), encoded by peg.1184.
- H2O + GMP -> Phosphate + H+ + Guanosine in the cytosol. Guanosine 5'-monophosphate phosphohydrolase (EC 3.1.3.5), encoded by (peg.1157) or (peg.2407).
- ATP + Guanosine <-> ADP + GMP in the cytosol. ATP:inosine 5'-phosphotransferase (EC 2.7.1.73), encoded by peg.1607.
- Phosphate + H+ + Guanosine <-> Guanine + Ribose 1-phosphate in the cytosol. guanosine:orthophosphate ribosyltransferase (EC 2.4.2.15), encoded by peg.1045.
- PRPP + Guanine -> PPi + GMP in the cytosol. GMP:pyrophosphate phosphoribosyltransferase (EC 2.4.2.7), encoded by (peg.3356) or (peg.852).
- Phosphate + H+ + Adenosine <-> Adenine + Ribose 1-phosphate in the cytosol. Adenosine:orthophosphate ribosyltransferase (EC 2.4.2.1), encoded by peg.1045.
- PRPP + Adenine -> PPi + AMP in the cytosol. AMP:pyrophosphate phosphoribosyltransferase (EC 2.4.2.8), encoded by peg.2507.
- H2O + XMP -> Phosphate + H+ + Xanthosine in the cytosol. Xanthosine 5'-phosphate phosphohydrolase (EC 3.1.3.5), encoded by (peg.1157) or (peg.2407).
- GTP + L-Aspartate + IMP -> Phosphate + GDP + 2 H+ + Adenylosuccinate in the cytosol. IMP:L-aspartate ligase (GDP-forming) (EC 6.3.4.4), encoded by peg.3481.
- Adenylosuccinate <-> AMP + Fumarate in the cytosol. N6-(1,2-Dicarboxyethyl)AMP AMP-lyase (EC 4.3.2.2), encoded by peg.2358.
- H2O + IMP -> Phosphate + H+ + Inosine in the cytosol. Inosine 5'-monophosphate phosphohydrolase (EC 3.1.3.5), encoded by (peg.1157) or (peg.2407).
- H2O + AMP -> Phosphate + H+ + Adenosine in the cytosol. Adenosine 5'-monophosphate phosphohydrolase (EC 3.1.3.5), encoded by (peg.1157) or (peg.2407).
- H2O + H+ + Adenosine -> NH3 + Inosine in the cytosol. Adenosine aminohydrolase (EC 3.5.4.4), encoded by peg.43.
- ATP + GDP <-> ADP + GTP in the cytosol. ATP:nucleoside-diphosphate phosphatransferase (EC 2.7.4.6), encoded by peg.2517.

Genes: peg.3534, peg.4172, peg.1045, peg.1184, peg.2358, peg.1607, peg.43, peg.1183, peg.3254, peg.1606, peg.3356, peg.852, peg.2507, peg.3481, peg.1157, peg.2407, peg.1987, peg.2517